A KEGG organism pathway
Organism: Acinetobacter sp. LUNF3 (Prokaryotes > Bacteria > other Gammaproteobacteria > Acinetobacter)
Derived from the reference map by orthology, which does not show that the pathway is active here.
Only part of this genome's gene assignments is listed here.

[Reactions]
  3-[(3aS,4S,5R,7aS)-5-Hydroxy-7a-methyl-1-oxooctahydro-1H-inden-4-yl]-3-oxopropanoyl-CoA => Acetyl-CoA + (3aS,4S,5R,7aS)-5-Hydroxy-7a-methyl-1-oxooctahydro-1H-indene-4-carboxyl-CoA. 3-[(3aS,4S,5R,7aS)-5-Hydroxy-7a-methyl-1-oxooctahydro-1H-inden-4-yl]-3-oxopropanoyl-CoA + CoA <=> (3aS,4S,5R,7aS)-5-Hydroxy-7a-methyl-1-oxooctahydro-1H-indene-4-carboxyl-CoA + Acetyl-CoA (R13479, EC 2.3.1.16). Catalysed by acetyl-CoA acyltransferase: fadA (MN200_01715).
  9-Carboxy-6-methyl-3,7-dioxononanoyl-CoA => Acetyl-CoA + 7-Carboxy-4-methyl-5-oxoheptanoyl-CoA. 9-Carboxy-6-methyl-3,7-dioxononanoyl-CoA + CoA <=> 7-Carboxy-4-methyl-5-oxoheptanoyl-CoA + Acetyl-CoA (R13483, EC 2.3.1.16). Catalysed by acetyl-CoA acyltransferase: fadA.
  (25R)-3-Oxocholest-4-en-26-oyl-CoA <=> (25S)-3-Oxocholest-4-en-26-oyl-CoA (R13462, EC 5.1.99.4). Catalysed by alpha-methylacyl-CoA racemase: MN200_13000.
  3,24-Dioxocholest-4-en-26-oyl-CoA => Propanoyl-CoA + 3-Oxochol-4-en-24-oyl-CoA. 3,24-Dioxocholest-4-en-26-oyl-CoA + CoA <=> 3-Oxochol-4-en-24-oyl-CoA + Propanoyl-CoA (R13467, EC 2.3.1.16). Catalysed by acetyl-CoA acyltransferase: fadA.
  3,22-Dioxochol-4-en-24-oyl-CoA => Acetyl-CoA + 3-Oxopregnene-20-carboxyl-CoA. 3,22-Dioxochol-4-en-24-oyl-CoA + CoA <=> 3-Oxopregnene-20-carboxyl-CoA + Acetyl-CoA (R13471, EC 2.3.1.16). Catalysed by acetyl-CoA acyltransferase: fadA.

The pathway described above: Steroid degradation - Acinetobacter sp. LUNF3
KEGG pathway acif00984
Class: Metabolism > Xenobiotics biodegradation and metabolism
